Cardiolipin Biosynthesis CL(20:3(11Z,14Z,17Z)/16:0/16:1(9Z)/20:4(5Z,8Z,11Z,14Z)) (SMP0233309)

Organism: Homo sapiens
Category: Metabolite Pathway / Metabolic

Summary:
Cardiolipin (CL) is an important component of the inner mitochondrial membrane where it constitutes about 20% of the total lipid composition. It is essential for the optimal function of numerous enzymes that are involved in mitochondrial energy metabolism (Wikipedia). Cardiolipin biosynthesis occurs mainly in the mitochondria, but there also exists an alternative synthesis route for CDP-diacylglycerol that takes place in the endoplasmic reticulum. This second route may supplement this pathway. All membrane-localized enzymes are coloured dark green in the image. First, dihydroxyacetone phosphate (or glycerone phosphate) from glycolysis is used by the cytosolic enzyme glycerol-3-phosphate dehydrogenase [NAD(+)] to synthesize sn-glycerol 3-phosphate. Second, the mitochondrial outer membrane enzyme glycerol-3-phosphate acyltransferase esterifies an acyl-group to the sn-1 position of sn-glycerol 3-phosphate to form 1-acyl-sn-glycerol 3-phosphate (lysophosphatidic acid or LPA). Third, the enzyme 1-acyl-sn-glycerol-3-phosphate acyltransferase converts LPA into phosphatidic acid (PA or 1,2-diacyl-sn-glycerol 3-phosphate) by esterifying an acyl-group to the sn-2 position of the glycerol backbone. PA is then transferred to the inner mitochondrial membrane to continue cardiolipin synthesis. Fourth, magnesium-dependent phosphatidate cytidylyltransferase catalyzes the conversion of PA into CDP-diacylglycerol. Fifth, CDP-diacylglycerol--glycerol-3-phosphate 3-phosphatidyltransferase synthesizes phosphatidylglycerophosphate (PGP). Sixth, phosphatidylglycerophosphatase and protein-tyrosine phosphatase dephosphorylates PGP to form phosphatidylglycerol (PG). Last, cardiolipin synthase catalyzes the synthesis of cardiolipin by transferring a phosphatidyl group from a second CDP-diacylglycerol to PG. It requires a divalent metal cation cofactor.

Reactions among these elements:
1. Dihydroxyacetone phosphate + NADH => Glycerol 3-phosphate + NAD; catalysed by Glycerol-3-phosphate dehydrogenase [NAD(+)], cytoplasmic (GPD1)

Proteins:
Glycerol-3-phosphate dehydrogenase [NAD(+)], cytoplasmic (GPD1, P21695); 1-Acyl-sn-glycerol-3-phosphate acyltransferase epsilon (AGPAT5, Q9NUQ2); Phosphatidate cytidylyltransferase 2 (CDS2, O95674); CDP-diacylglycerol--glycerol-3-phosphate 3-phosphatidyltransferase, mitochondrial (PGS1, Q32NB8); Phosphatidylglycerophosphatase and protein-tyrosine phosphatase 1 (PTPMT1, Q8WUK0); Cardiolipin synthase (CRLS1, Q9UJA2); Glycerol-3-phosphate acyltransferase

Genes in the diagram:
GPAM

Metabolites:
CDP-DG(16:1(9Z)/20:4(5Z,8Z,11Z,14Z)); Coenzyme A; Cytidine monophosphate; Cytidine triphosphate; Dihydroxyacetone phosphate; Eicosatrienoyl-CoA; Glycerol 3-phosphate; Hydrogen Ion; NAD; NADH; PG(16:0/16:0); Phosphate; Pyrophosphate; Water

References:
PMID 16678169, PMID 21173190, PMID 22409430, PMID 16460752, PMID 24549054, PMID 7772607, PMID 14702039, PMID 17974005